One subsystem of JX_bin_33_pep (JianfengLiu1/Biohydrogen_GEMs_iMeta), a genome-scale metabolic model of an organism or community that the file does not name: 58 reactions and 46 genes.
The model file names no subsystems; reactions are grouped by the subsystem or pathway that their identifiers have in BiGG, VMH, KEGG or MetaCyc, so a group may be only a fragment of its pathway.

- 2-Phosphoglycolate [extracellular space] + H+ [extracellular space] ⇌ 2-Phosphoglycolate [cytosol] + H+ [cytosol]. 2 Phosphoglycolate transport inout via proton symport, no gene assigned. MetaNetX MNXR94822.
- R Acetoin [extracellular space] + ATP [cytosol] + H2O [cytosol] → R Acetoin [cytosol] + ADP [cytosol] + H+ [cytosol] + Phosphate [cytosol]. Acetoin transport via ABC system, encoded by JX_bin_33_GM001357. MetaNetX MNXR95424.
- L-Alanine [extracellular space] + ATP [cytosol] + H2O [cytosol] → ADP [cytosol] + L-Alanine [cytosol] + H+ [cytosol] + Phosphate [cytosol]. L-alanine transport via ABC system, encoded by JX_bin_33_GM000867 or JX_bin_33_GM000868. MetaNetX MNXR95703.
- AMP [extracellular space] + H+ [extracellular space] → AMP [cytosol] + H+ [cytosol]. AMP transport inout via proton symport, no gene assigned. MetaNetX MNXR95831.
- L-Aspartate [extracellular space] + ATP [cytosol] + H2O [cytosol] → ADP [cytosol] + L-Aspartate [cytosol] + H+ [cytosol] + Phosphate [cytosol]. L-aspartate transport via ABC system (EC 3.6.3.21), encoded by JX_bin_33_GM000867 or JX_bin_33_GM000868 or (JX_bin_33_GM000867 and JX_bin_33_GM000868). Rhea 29039, 29040; MetaNetX MNXR96103.
- ATP [cytosol] + Cadmium [cytosol] + H2O [cytosol] → ADP [cytosol] + Cadmium [extracellular space] + H+ [cytosol] + Phosphate [cytosol]. Cadmium transport out via ABC system (EC 3.6.3.3, 3.6.3.46), encoded by JX_bin_33_GM001416. Rhea 12132, 12133; MetaNetX MNXR96495.
- ATP [cytosol] + L-Cysteine [extracellular space] + H2O [cytosol] → ADP [cytosol] + L-Cysteine [cytosol] + H+ [cytosol] + Phosphate [cytosol]. L-cysteine transport via ABC system (EC 3.6.3.21), encoded by JX_bin_33_GM000867 or JX_bin_33_GM000868 or JX_bin_33_GM000869. Rhea 29783, 29784; MetaNetX MNXR97025.
- Chloride [extracellular space] ⇌ Chloride [cytosol]. Major Facilitator(MFS) TCDB:2.A.1.14.6, encoded by JX_bin_33_GM001019. Rhea 29823, 29824; MetaNetX MNXR96797.
- ATP [cytosol] + Copper [extracellular space] + H2O [cytosol] → ADP [cytosol] + Copper [cytosol] + H+ [cytosol] + Phosphate [cytosol]. Copper transport via ABC system (EC 3.6.3.4), encoded by JX_bin_33_GM001504. Rhea 10376, 10377; MetaNetX MNXR96952.
- Ala L asp L [extracellular space] + ATP [cytosol] + H2O [cytosol] → ADP [cytosol] + Ala L asp L [cytosol] + H+ [cytosol] + Phosphate [cytosol]. Dipeptide transport via ABC system  ala asp, encoded by JX_bin_33_GM000288. Rhea 37263, 37264; MetaNetX MNXR97467.
- ATP [cytosol] + Gly glu L [extracellular space] + H2O [cytosol] → ADP [cytosol] + Gly glu L [cytosol] + H+ [cytosol] + Phosphate [cytosol]. Dipeptide transport via ABC system  gly glu, encoded by JX_bin_33_GM000288. MetaNetX MNXR97468.
- ATP [cytosol] + H2O [cytosol] + Met L ala L C8H16N2O3S [extracellular space] → ADP [cytosol] + H+ [cytosol] + Met L ala L C8H16N2O3S [cytosol] + Phosphate [cytosol]. Dipeptide transport via ABC system  met ala, encoded by JX_bin_33_GM000288. MetaNetX MNXR97470.
- ATP [cytosol] + Gly asp L [extracellular space] + H2O [cytosol] → ADP [cytosol] + Gly asp L [cytosol] + H+ [cytosol] + Phosphate [cytosol]. Dipeptide transport via ABC system  gly asp, encoded by JX_bin_33_GM000288. MetaNetX MNXR142734.
- ATP [cytosol] + Gly pro L C7H12N2O3 [extracellular space] + H2O [cytosol] → ADP [cytosol] + Gly pro L C7H12N2O3 [cytosol] + H+ [cytosol] + Phosphate [cytosol]. Dipeptide transport via ABC system  gly pro L, encoded by JX_bin_33_GM000288. MetaNetX MNXR97472.
- ATP [cytosol] + Cys Gly [extracellular space] + H2O [cytosol] → ADP [cytosol] + Cys Gly [cytosol] + H+ [cytosol] + Phosphate [cytosol]. Dipeptide transport via ABC system  cgly, encoded by JX_bin_33_GM000288. MetaNetX MNXR96656.
- Ala L glu L [extracellular space] + ATP [cytosol] + H2O [cytosol] → ADP [cytosol] + Ala L glu L [cytosol] + H+ [cytosol] + Phosphate [cytosol]. Dipeptide transport via ABC system  ala glu, encoded by JX_bin_33_GM000288. MetaNetX MNXR97474.
- ATP [cytosol] + Gly asn L [extracellular space] + H2O [cytosol] → ADP [cytosol] + Gly asn L [cytosol] + H+ [cytosol] + Phosphate [cytosol]. Dipeptide transport via ABC system  gly asn, encoded by JX_bin_33_GM000288. MetaNetX MNXR97479.
- ATP [cytosol] + Fe2+ [extracellular space] + H2O [cytosol] → ADP [cytosol] + Fe2+ [cytosol] + H+ [cytosol] + Phosphate [cytosol]. Iron (II) transport via ABC system, encoded by JX_bin_33_GM000564 or JX_bin_33_GM001027. MetaNetX MNXR99504.
- ATP [cytosol] + Iron (Fe3+) [extracellular space] + H2O [cytosol] → ADP [cytosol] + Iron (Fe3+) [cytosol] + H+ [cytosol] + Phosphate [cytosol]. Iron (III) transport via ABC system (EC 3.6.3.30), encoded by JX_bin_33_GM000340 or JX_bin_33_GM000481 or JX_bin_33_GM000482 or JX_bin_33_GM000564 or JX_bin_33_GM000565 or JX_bin_33_GM000690 or JX_bin_33_GM000987 or JX_bin_33_GM001233 or JX_bin_33_GM001370 or JX_bin_33_GM001376 or (JX_bin_33_GM000340 and JX_bin_33_GM000482) or (JX_bin_33_GM000340 and JX_bin_33_GM000565) or (JX_bin_33_GM000340 and JX_bin_33_GM000690) or (JX_bin_33_GM000340 and JX_bin_33_GM000987) or (JX_bin_33_GM000340 and JX_bin_33_GM001370) or (JX_bin_33_GM000481 and JX_bin_33_GM000482) or (JX_bin_33_GM000481 and JX_bin_33_GM000565) or (JX_bin_33_GM000481 and JX_bin_33_GM000690) or (JX_bin_33_GM000481 and JX_bin_33_GM000987) or (JX_bin_33_GM000481 and JX_bin_33_GM001370) or (JX_bin_33_GM000482 and JX_bin_33_GM000690) or (JX_bin_33_GM000482 and JX_bin_33_GM001370) or (JX_bin_33_GM000565 and JX_bin_33_GM000690) or (JX_bin_33_GM000565 and JX_bin_33_GM001370) or (JX_bin_33_GM000690 and JX_bin_33_GM000987) or (JX_bin_33_GM000987 and JX_bin_33_GM001370) or (JX_bin_33_GM000340 and JX_bin_33_GM000482 and JX_bin_33_GM000690) or (JX_bin_33_GM000340 and JX_bin_33_GM000482 and JX_bin_33_GM001370) or (JX_bin_33_GM000340 and JX_bin_33_GM000565 and JX_bin_33_GM000690) or (JX_bin_33_GM000340 and JX_bin_33_GM000565 and JX_bin_33_GM001370) or (JX_bin_33_GM000340 and JX_bin_33_GM000690 and JX_bin_33_GM000987) or (JX_bin_33_GM000340 and JX_bin_33_GM000987 and JX_bin_33_GM001370) or (JX_bin_33_GM000481 and JX_bin_33_GM000482 and JX_bin_33_GM000690) or (JX_bin_33_GM000481 and JX_bin_33_GM000482 and JX_bin_33_GM001370) or (JX_bin_33_GM000481 and JX_bin_33_GM000565 and JX_bin_33_GM000690) or (JX_bin_33_GM000481 and JX_bin_33_GM000565 and JX_bin_33_GM001370) or (JX_bin_33_GM000481 and JX_bin_33_GM000690 and JX_bin_33_GM000987) or (JX_bin_33_GM000481 and JX_bin_33_GM000987 and JX_bin_33_GM001370). Rhea 12332, 12333; MetaNetX MNXR99525.
- ATP [cytosol] + 2 Citrate [extracellular space] + Iron (Fe3+) [extracellular space] + H2O [cytosol] → ADP [cytosol] + 2 Citrate [cytosol] + Iron (Fe3+) [cytosol] + H+ [cytosol] + Phosphate [cytosol]. Iron  III  dicitrate transport via ABC system, encoded by JX_bin_33_GM000518 or (JX_bin_33_GM000368 and JX_bin_33_GM000518). MetaNetX MNXR99538.
- Folate [extracellular space] + H+ [extracellular space] → Folate [cytosol] + H+ [cytosol]. Folate transport via proton simport, no gene assigned. MetaNetX MNXR99612.
- Formate [extracellular space] + H+ [extracellular space] → Formate [cytosol] + H+ [cytosol]. Formate transport in via proton symport, encoded by JX_bin_33_GM000955. MetaNetX MNXR99621.
- ATP [cytosol] + L-Glutamine [extracellular space] + H2O [cytosol] → ADP [cytosol] + L-Glutamine [cytosol] + H+ [cytosol] + Phosphate [cytosol]. L-glutamine transport via ABC system (EC 3.6.3.21), encoded by JX_bin_33_GM000867 or JX_bin_33_GM000868 or JX_bin_33_GM000869. Rhea 29895, 29896; MetaNetX MNXR100258.
- ATP [cytosol] + L-Glutamate [extracellular space] + H2O [cytosol] → ADP [cytosol] + L-Glutamate [cytosol] + H+ [cytosol] + Phosphate [cytosol]. L-glutamate transport via ABC system (EC 3.6.3.21), encoded by JX_bin_33_GM000867 or JX_bin_33_GM000868 or (JX_bin_33_GM000867 and JX_bin_33_GM000868). Rhea 29035, 29036; MetaNetX MNXR100299.
- ATP [cytosol] + Reduced glutathione [extracellular space] + H2O [cytosol] → ADP [cytosol] + Reduced glutathione [cytosol] + H+ [cytosol] + Phosphate [cytosol]. Glutathione transport, encoded by JX_bin_33_GM000287 or JX_bin_33_GM000639 or JX_bin_33_GM000869 or (JX_bin_33_GM000868 and JX_bin_33_GM000869).
- Hydrogen sulfide [cytosol] ⇌ Hydrogen sulfide [extracellular space]. H2s transport (diffusion), spontaneous (no gene). MetaNetX MNXR100494.
- ATP [cytosol] + H2O [cytosol] + L-Histidine [extracellular space] → ADP [cytosol] + H+ [cytosol] + L-Histidine [cytosol] + Phosphate [cytosol]. L-histidine transport via ABC system (EC 3.6.3.21), encoded by JX_bin_33_GM000867 or JX_bin_33_GM000868. Rhea 29891, 29892; MetaNetX MNXR100644.
- ATP [cytosol] + H2O [cytosol] + L-Isoleucine [extracellular space] → ADP [cytosol] + H+ [cytosol] + L-Isoleucine [cytosol] + Phosphate [cytosol]. L-isoleucine transport via ABC system, encoded by JX_bin_33_GM000867 or JX_bin_33_GM000868. Rhea 29819, 29820; MetaNetX MNXR100821.
- ATP [cytosol] + H2O [cytosol] + Myo-Inositol [extracellular space] → ADP [cytosol] + H+ [cytosol] + Myo-Inositol [cytosol] + Phosphate [cytosol]. Inositol transport in via ABC transport, encoded by JX_bin_33_GM000427. MetaNetX MNXR100846.
- ATP [cytosol] + H2O [cytosol] + L-Leucine [extracellular space] → ADP [cytosol] + H+ [cytosol] + L-Leucine [cytosol] + Phosphate [cytosol]. L-leucine transport via ABC system, encoded by JX_bin_33_GM000867 or JX_bin_33_GM000868. Rhea 29807, 29808; MetaNetX MNXR101054.
- ATP [cytosol] + H2O [cytosol] + D-Methionine [extracellular space] → ADP [cytosol] + H+ [cytosol] + D-Methionine [cytosol] + Phosphate [cytosol]. D-methionine transport via ABC system, encoded by JX_bin_33_GM000427 or JX_bin_33_GM000869. Rhea 29767, 29768; MetaNetX MNXR101472.
- ATP [cytosol] + H2O [cytosol] + L methionine R oxide [extracellular space] → ADP [cytosol] + H+ [cytosol] + L methionine R oxide [cytosol] + Phosphate [cytosol]. L methionine R oxide transport via ABC system, encoded by JX_bin_33_GM000869. MetaNetX MNXR101487.
- ATP [cytosol] + H2O [cytosol] + L-Methionine [extracellular space] → ADP [cytosol] + H+ [cytosol] + L-Methionine [cytosol] + Phosphate [cytosol]. L-methionine transport via ABC system, encoded by JX_bin_33_GM000427 or JX_bin_33_GM000867 or JX_bin_33_GM000868 or JX_bin_33_GM000869. Rhea 29779, 29780; MetaNetX MNXR101489.
- Magnesium [cytosol] ⇌ Magnesium [extracellular space]. Magnesium transport in/out via permease (no H+), encoded by JX_bin_33_GM000052 or JX_bin_33_GM000594. Rhea 29827, 29828; MetaNetX MNXR101507.
- ATP [cytosol] + H2O [cytosol] + Manganese [extracellular space] → ADP [cytosol] + H+ [cytosol] + Manganese [cytosol] + Phosphate [cytosol]. Manganese transport via ABC system (EC 3.6.3.35), encoded by JX_bin_33_GM000492 and JX_bin_33_GM000493. Rhea 17365, 17366; MetaNetX MNXR101680.
- 2 H+ [extracellular space] + Sodium [cytosol] → 2 H+ [cytosol] + Sodium [extracellular space]. Sodium proton antiporter (H:NA is 2), encoded by JX_bin_33_GM001147 or (JX_bin_33_GM001146 and JX_bin_33_GM001148). Rhea 29251, 29252; MetaNetX MNXR101915.
- H2O [cytosol] + Sodium [cytosol] + Diphosphate [cytosol] → H+ [cytosol] + Sodium [extracellular space] + 2 Phosphate [cytosol]. Inorganic diphosphatase (sodium translocation), encoded by JX_bin_33_GM001182. MetaNetX MNXR103072.
- ATP [cytosol] + H2O [cytosol] + L-Proline [extracellular space] → ADP [cytosol] + H+ [cytosol] + Phosphate [cytosol] + L-Proline [cytosol]. L-proline transport via ABC system, encoded by JX_bin_33_GM000867 or JX_bin_33_GM000868 or (JX_bin_33_GM001547 and JX_bin_33_GM001548 and JX_bin_33_GM001549). Rhea 29815, 29816; MetaNetX MNXR103210.
- ATP [cytosol] + H2O [cytosol] + Putrescine [extracellular space] → ADP [cytosol] + H+ [cytosol] + Phosphate [cytosol] + Putrescine [cytosol]. Putrescine transport via ABC system (EC 3.6.3.31), encoded by JX_bin_33_GM000427 or JX_bin_33_GM001233. Rhea 29995, 29996; MetaNetX MNXR103338.
- Agmatine [periplasm] + Putrescine [cytosol] ⇌ Agmatine [cytosol] + Putrescine [periplasm]. Agmatine/putrescine antiporter (periplasm), no gene assigned. MetaNetX MNXR95553.
- H+ [extracellular space] + Shikimate [extracellular space] → H+ [cytosol] + Shikimate [cytosol]. SKMt2, no gene assigned. Rhea 28971, 28972; MetaNetX MNXR104393.
- ATP [cytosol] + H2O [cytosol] + Iron bound extracellular staphyloferrin A [extracellular space] → ADP [cytosol] + Fe2+ [cytosol] + H+ [cytosol] + Phosphate [cytosol] + Staphyloferrin A [cytosol]. Siderophore Mediated Iron Acquisition: Staphyloferrin B transport via ABC, encoded by JX_bin_33_GM000564.
- ATP [cytosol] + H2O [cytosol] + Staphyloferrin A [cytosol] → ADP [cytosol] + H+ [cytosol] + Phosphate [cytosol] + Staphyloferrin A [extracellular space]. Siderophore Mediated Iron Acquisition: Staphyloferrin A export, encoded by JX_bin_33_GM000564.
- ATP [cytosol] + H2O [cytosol] + Sulfate [extracellular space] → ADP [cytosol] + H+ [cytosol] + Phosphate [cytosol] + Sulfate [cytosol]. Sulfate transport via ABC system (EC 3.6.3.25), encoded by JX_bin_33_GM001233 or JX_bin_33_GM001466 or (JX_bin_33_GM001231 and JX_bin_33_GM001233) or (JX_bin_33_GM001231 and JX_bin_33_GM001466) or (JX_bin_33_GM001233 and JX_bin_33_GM001465) or (JX_bin_33_GM001465 and JX_bin_33_GM001466) or (JX_bin_33_GM001231 and JX_bin_33_GM001233 and JX_bin_33_GM001465) or (JX_bin_33_GM001231 and JX_bin_33_GM001465 and JX_bin_33_GM001466). Rhea 10192, 10193; MetaNetX MNXR104655.
- Sulfur [extracellular space] ⇌ Sulfur [cytosol]. Sulfur diffusion, spontaneous (no gene). MetaNetX MNXR138845.
- ATP [cytosol] + H2O [cytosol] + Taurine [extracellular space] → ADP [cytosol] + H+ [cytosol] + Phosphate [cytosol] + Taurine [cytosol]. Taurine transport via ABC system (EC 3.6.3.36), encoded by JX_bin_33_GM000263. Rhea 14613, 14614; MetaNetX MNXR104732.
- H+ [extracellular space] + Thymidine [extracellular space] → H+ [cytosol] + Thymidine [cytosol]. Thymidine transport in via proton symport, no gene assigned. Rhea 29955, 29956; MetaNetX MNXR104818.
- ATP [cytosol] + H2O [cytosol] + L-Valine [extracellular space] → ADP [cytosol] + H+ [cytosol] + Phosphate [cytosol] + L-Valine [cytosol]. L-valine transport via ABC system, encoded by JX_bin_33_GM000867 or JX_bin_33_GM000868. Rhea 29803, 29804; MetaNetX MNXR105187.
- ATP [cytosol] + H2O [cytosol] + Zinc [extracellular space] → ADP [cytosol] + H+ [cytosol] + Phosphate [cytosol] + Zinc [cytosol]. Zinc transport via ABC system (EC 3.6.3.5), encoded by JX_bin_33_GM001381 or (JX_bin_33_GM000492 and JX_bin_33_GM000493). Rhea 29795, 29796; MetaNetX MNXR105281.
- Co2+ [cytosol] ⇌ Co2+ [extracellular space]. Cobalt (Co+2) transport via diffusion (extracellular to cytoplasm), encoded by JX_bin_33_GM000052 or JX_bin_33_GM000594. Rhea 28578, 28579; MetaNetX MNXR96821.
- ATP [cytosol] + Co2+ [extracellular space] + H2O [cytosol] → ADP [cytosol] + Co2+ [cytosol] + H+ [cytosol] + Phosphate [cytosol]. Cobalt transport via ABC system, encoded by JX_bin_33_GM001114 or JX_bin_33_GM001381 or (JX_bin_33_GM001111 and JX_bin_33_GM001112). Rhea 32779, 32780; MetaNetX MNXR96862.
- ATP [cytosol] + H2O [cytosol] + Molybdate [extracellular space] → ADP [cytosol] + H+ [cytosol] + Molybdate [cytosol] + Phosphate [cytosol]. Molybdate transport via ABC system (EC 3.6.3.29), encoded by JX_bin_33_GM001233 or JX_bin_33_GM001466 or (JX_bin_33_GM001231 and JX_bin_33_GM001233) or (JX_bin_33_GM001231 and JX_bin_33_GM001466) or (JX_bin_33_GM001233 and JX_bin_33_GM001465) or (JX_bin_33_GM001463 and JX_bin_33_GM001465) or (JX_bin_33_GM001465 and JX_bin_33_GM001466) or (JX_bin_33_GM001231 and JX_bin_33_GM001232 and JX_bin_33_GM001233) or (JX_bin_33_GM001231 and JX_bin_33_GM001233 and JX_bin_33_GM001465) or (JX_bin_33_GM001231 and JX_bin_33_GM001465 and JX_bin_33_GM001466). Rhea 22020, 22021; MetaNetX MNXR101689.
- ATP [cytosol] + H2O [cytosol] + Molybdate [cytosol] → ADP [cytosol] + H+ [cytosol] + Molybdate [extracellular space] + Phosphate [cytosol]. T06232b (EC 3.6.3.29), encoded by JX_bin_33_GM001231 and JX_bin_33_GM001232 and JX_bin_33_GM001233.
- ATP [cytosol] + H2O [cytosol] + Nickel [extracellular space] → ADP [cytosol] + H+ [cytosol] + Nickel [cytosol] + Phosphate [cytosol]. Nickel transport via ABC system (EC 3.6.3.24), encoded by JX_bin_33_GM001381. Rhea 15557, 15558; MetaNetX MNXR101959.
- Nickel [cytosol] ⇌ Nickel [extracellular space]. Nickel transport in/out via permease(noH+), encoded by JX_bin_33_GM000594. Rhea 29831, 29832; MetaNetX MNXR101958.
Boundary reactions, extracellular space, both ways: Coenzyme A; 1-deoxy-D-xylulose; Potassium.

Subsystem: Transport